One subsystem of AGORA2 Streptococcus parauberis NCFD 2020, a genome-scale metabolic model of Streptococcus parauberis NCFD 2020, version 2.01: 3 reactions and 3 genes.

1. Glucose-1-Phosphate Thymidylyltransferase, EC 2.7.7.24
   dTTP + D-Glucose 1-phosphate + H+ → dTDP-glucose(2-) + Diphosphate  (cytosol)
   Genes: rfbA [WP_003104922.1] or rfbA [SPB_RS04045]
   MetaNetX MNXR69063

2. DTDPglucose 4, 6-Dehydratase, EC 4.2.1.46
   dTDP-glucose(2-) → dTDP-4-dehydro-6-deoxy-alpha-D-glucose(2-) + H2O  (cytosol)
   Genes: rfbB [SPB_RS04035] or rfbB [WP_003102477.1]
   MetaNetX MNXR5009

3. ATP:D-ribose-5-phosphate 1-phosphotransferase
   ATP + alpha-D-Ribose 5-phosphate ⇌ ADP + H+ + D-Ribose 1,5-bisphosphate  (cytosol)
   Genes: SPB_RS02465 [WP_003102557.1] or SPB_RS02465

Genes: rfbA, SPB_RS02465, rfbB

Subsystem: Nucleotide sugar metabolism